1155766.14 (emmamglass/PATHGENN): Thiamine metabolism
Organism: Enterococcus faecium Aus0004
7 reactions and 6 genes.
The model file names no subsystems; reactions are grouped by the subsystem or pathway that their identifiers have in BiGG, VMH, KEGG or MetaCyc, so a group may be only a fragment of its pathway.
Gene identifiers with a prefix, such as efc:EFAU004_01244, appear to be sequence matches in KEGG and can belong to other species.

1. Hydroxymethylpyrimidine Kinase (Phosphorylating) (rxn28046_c), EC 2.7.1.49
   Toxopyrimidine + ATP <-> ADP + H+ + 4-Amino-5-phosphomethyl-2-methylpyrimidine  (cytosol)
   Genes: efc:EFAU004_01244

2. Hydroxymethylpyrimidine Phosphokinase (rxn28109_c), EC 2.7.4.7
   ATP + 4-Amino-5-phosphomethyl-2-methylpyrimidine <-> ADP + 4-Amino-2-methyl-5-diphosphomethylpyrimidine  (cytosol)
   Genes: efc:EFAU004_01244

3. 2-Methyl-4-Amino-5-Hydroxymethylpyrimidine-Diphosphate:4-Methyl-5-(2-Phosphoethyl)-Thiazole 2-Methyl-4-Aminopyridine-5-Methenyltransferase (rxn02305_c), EC 2.5.1.3
   4-Methyl-5--2-phosphoethyl-thiazole + 4-Amino-2-methyl-5-diphosphomethylpyrimidine + H+ -> PPi + Thiamine phosphate  (cytosol)

4. Rxnqt-4191.D (rxn33098_c), EC 3.1.3.-, 3.1.3.100, 3.1.3.2
   Thiamine phosphate + H2O -> Thiamin + Phosphate + H+  (cytosol)
   Genes: efc:EFAU004_02617 or psuu:Psuf_007680 or pvs:A1sIA79_00880

5. Thiamine Pyrophosphokinase (rxn32226_c), EC 2.7.6.2
   ATP + Thiamin <-> AMP + TPP + H+  (cytosol)
   Genes: efc:EFAU004_02615

6. Thiamin Diphosphate Phosphohydrolase (rxn31790_c), EC 3.6.1.15
   H2O + TPP <-> Phosphate + H+ + Thiamine phosphate  (cytosol)
   Genes: efc:EFAU004_02617 or psuu:Psuf_007680 or pvs:A1sIA79_00880

7. 1-Deoxy-D-Xylulose-5-Phosphate Synthase (rxn27845_c), EC 2.2.1.7
   Pyruvate + H+ + Glyceraldehyde3-phosphate -> 1-deoxy-D-xylulose5-phosphate + CO2  (cytosol)
   Genes: efc:EFAU004_00860

Genes: efc:EFAU004_01244, efc:EFAU004_02617, psuu:Psuf_007680, pvs:A1sIA79_00880, efc:EFAU004_02615, efc:EFAU004_00860